A KEGG organism pathway
Organism: Leptospira borgpetersenii JB197 (Prokaryotes > Bacteria > Spirochaetota > Leptospira)
Genes are placed on KEGG's reference pathway by orthology. The organism may not use every step.

Reaction sequence 1
1) L-Aspartate => Iminoaspartate. L-Aspartate + Oxygen <=> Iminoaspartate + Hydrogen peroxide (R00481, EC 1.4.3.16). Catalysed by L-aspartate oxidase: nadB (LBJ_1708).
2) Iminoaspartate => Quinolinate. Quinolinate + 2 H2O + Orthophosphate <=> Iminoaspartate + Glycerone phosphate (R04292, EC 2.5.1.72). Catalysed by quinolinate synthase: nadA (LBJ_0321).
3) Quinolinate => Nicotinate D-ribonucleotide. Nicotinate D-ribonucleotide + Diphosphate + CO2 <=> Quinolinate + 5-Phospho-alpha-D-ribose 1-diphosphate (R03348, EC 2.4.2.19). Catalysed by nicotinate-nucleotide pyrophosphorylase (carboxylating): nadC (LBJ_0841).
4) Nicotinate D-ribonucleotide <=> Deamino-NAD+. ATP + Nicotinate D-ribonucleotide <=> Diphosphate + Deamino-NAD+ (R03005, EC 2.7.7.18). Catalysed by nicotinate-nucleotide adenylyltransferase: nadD (LBJ_2489).
5) Deamino-NAD+ => NAD+. ATP + Deamino-NAD+ + L-Glutamine + H2O <=> AMP + Diphosphate + NAD+ + L-Glutamate (R00257, EC 6.3.5.1). Catalysed by NAD+ synthase (glutamine-hydrolysing): nadE (LBJ_2102).

Further reactions
- Nicotinate D-ribonucleotide => Nicotinate D-ribonucleoside. Nicotinate D-ribonucleotide + H2O <=> Nicotinate D-ribonucleoside + Orthophosphate (R03346, EC 3.1.3.5). Catalysed by 5'/3'-nucleotidase: surE (LBJ_2481).
- Deamino-NAD+ => Nicotinate D-ribonucleotide. Deamino-NAD+ + H2O <=> AMP + Nicotinate D-ribonucleotide (R03004, EC 3.6.1.9). Catalysed by nucleoside triphosphate diphosphatase: LBJ_0214.
- NAD+ => Nicotinamide D-ribonucleotide. NAD+ + H2O <=> AMP + Nicotinamide D-ribonucleotide (R00103, EC 3.6.1.9). Catalysed by nucleoside triphosphate diphosphatase: LBJ_0214.
- Nicotinamide D-ribonucleotide <=> NAD+. ATP + Nicotinamide D-ribonucleotide <=> Diphosphate + NAD+ (R00137, EC 2.7.7.18). Catalysed by nicotinate-nucleotide adenylyltransferase: nadD.
- NAD+ => Nicotinamide. NAD+ + Histone N6-acetyl-L-lysine + H2O <=> Nicotinamide + Histone-L-lysine + O-Acetyl-ADP-ribose + H+ (R10633, EC 2.3.1.286). Catalysed by NAD-dependent protein deacetylase/lipoamidase: LBJ_1397.
- NAD+ => Nicotinamide. NAD+ + Protein N6-acetyl-L-lysine + H2O <=> Nicotinamide + Protein lysine + O-Acetyl-ADP-ribose + H+ (R10634, EC 2.3.1.286). Catalysed by NAD-dependent protein deacetylase/lipoamidase: LBJ_1397.
- NAD+ <=> NADP+. NADPH + NAD+ + H+ <=> NADP+ + NADH + H+ (R13176, EC 7.1.1.1). Catalysed by proton-translocating NAD(P)+ transhydrogenase subunit alpha: pntA (LBJ_0040), LBJ_2717; proton-translocating NAD(P)+ transhydrogenase subunit beta: pntB (LBJ_2718).
- Nicotinamide D-ribonucleotide => Nicotinamide-beta-riboside. Nicotinamide D-ribonucleotide + H2O <=> Nicotinamide-beta-riboside + Orthophosphate (R02323, EC 3.1.3.5). Catalysed by 5'/3'-nucleotidase: surE.

This pathway is Nicotinate and nicotinamide metabolism - Leptospira borgpetersenii JB197.
KEGG pathway lbj00760
Class: Metabolism > Metabolism of cofactors and vitamins

Modules complete in this genome
- NAD biosynthesis, aspartate => quinolinate => NAD (M00115)
